# Cyanoamino acid metabolism - Sinorhizobium fredii USDA 257
KEGG pathway sfd00460
Organism: Sinorhizobium fredii USDA 257 (Prokaryotes > Bacteria > Alphaproteobacteria > Sinorhizobium)
Projected from a reference pathway through KEGG orthologs, so not all of it need apply to this organism.
Class: Metabolism > Metabolism of other amino acids

Reactions:
  L-Asparagine => L-Aspartate. L-Asparagine + H2O <=> L-Aspartate + Ammonia (R00485, EC 3.5.1.1). Catalysed by L-asparaginase: ansA (USDA257_c26690).
  3-Cyano-L-alanine => gamma-Glutamyl-beta-cyanoalanine. 3-Cyano-L-alanine + L-Glutamate <=> gamma-Glutamyl-beta-cyanoalanine + H2O (R03970, EC 2.3.2.2). Catalysed by gamma-glutamyltranspeptidase / glutathione hydrolase: ggt (USDA257_c15960).
  3-Aminopropiononitrile => gamma-Glutamyl-beta-aminopropiononitrile. 3-Aminopropiononitrile + L-Glutamate <=> gamma-Glutamyl-beta-aminopropiononitrile + H2O (R03971, EC 2.3.2.2). Catalysed by gamma-glutamyltranspeptidase / glutathione hydrolase: ggt.
  Dhurrin => (S)-4-Hydroxymandelonitrile. Dhurrin + H2O <=> (S)-4-Hydroxymandelonitrile + beta-D-Glucose (R10035, EC 3.2.1.21). Catalysed by beta-glucosidase: abg (USDA257_c53620).
  Glycine <=> L-Serine. 5,10-Methylenetetrahydrofolate + Glycine + H2O <=> Tetrahydrofolate + L-Serine (R00945, EC 2.1.2.1). Catalysed by glycine hydroxymethyltransferase: glyA (USDA257_c09310).
  Prunasin => Mandelonitrile. Prunasin + H2O <=> Mandelonitrile + D-Glucose (R02558, EC 3.2.1.21). Catalysed by beta-glucosidase: abg.
  Amygdalin => Prunasin. Prunasin + D-Glucose <=> Amygdalin + H2O (R02985, EC 3.2.1.21). Catalysed by beta-glucosidase: abg.
  Lotaustralin => (2R)-2-Hydroxy-2-methylbutanenitrile. Lotaustralin + H2O <=> (2R)-2-Hydroxy-2-methylbutanenitrile + beta-D-Glucose (R10039, EC 3.2.1.21). Catalysed by beta-glucosidase: abg.
  Linamarin => Acetone cyanohydrin. Linamarin + H2O <=> Acetone cyanohydrin + beta-D-Glucose (R10040, EC 3.2.1.21). Catalysed by beta-glucosidase: abg.
